Bile acid metabolism in Enterococcus faecium E2560
Subsystem of AGORA2 Enterococcus faecium E2560, a genome-scale metabolic model of Enterococcus faecium E2560, version 2.01. It holds 4 reactions and 2 genes.

- glycochenodeoxycholate + H2O → chenodeoxycholate + Glycine + H+ in the extracellular space. Glycochenodeoxycholate hydrolysis by bile salt hydrolase (EC 3.5.1.24), encoded by 1138933.3.353.peg or 1138933.3.456.peg.
- glycocholate + H2O → Cholate + Glycine + H+ in the extracellular space. Glycocholate hydrolysis by bile salt hydrolase (EC 3.5.1.24), encoded by 1138933.3.353.peg or 1138933.3.456.peg.
- H2O + taurochenodeoxycholate → chenodeoxycholate + H+ + Taurine in the extracellular space. Taurochenodeoxycholate hydrolysis by bile salt hydrolase (EC 3.5.1.24, EC 3.5.1.74), encoded by 1138933.3.353.peg or 1138933.3.456.peg.
- H2O + taurocholate → Cholate + H+ + Taurine in the extracellular space. Taurocholate hydrolysis by bile salt hydrolase (EC 3.5.1.24), encoded by 1138933.3.353.peg or 1138933.3.456.peg.

Genes: 1138933.3.353.peg, 1138933.3.456.peg